1217716.3 (emmamglass/ProbioticsAndWomensHealth): Biotin metabolism
Organism: Acinetobacter ursingii NIPH 706
7 reactions and 12 genes.
The model file names no subsystems; reactions are grouped by the subsystem or pathway that their identifiers have in BiGG, VMH, KEGG or MetaCyc, so a group may be only a fragment of its pathway.
The model names genes by KEGG entries, such as aug:URS_1686. These are probably homologs, not this organism's own genes.

reaction | equation | compartment | EC | gene rule | PMID
Pimelyl-[Acyl-Carrier Protein] Methyl Ester Hydrolase | O-[S-(6-methoxycarbonylhexanoyl)pantetheine-4'-phosphoryl]-L-serine(1-) residue + H2O ⇌ 7-Hydroxy-7-oxoheptanoyl-[acyl-carrier protein] + Methanol | cytosol | 3.1.1.85 | aug:URS_1686 or ftn:FTN_0818 or smai:EXU30_12305 | -
6-Carboxyhexanoyl-Coa:L-Alanine C-Carboxyhexanoyltransferase (Decarboxylating) | Pimeloyl-CoA + L-Alanine + H+ ⇌ 8-Amino-7-oxononanoate + CoA + CO2 | cytosol | 2.3.1.47 | aug:URS_1689 | -
7,8-diaminonanoate transaminase | S-Adenosyl-L-methionine + 8-Amino-7-oxononanoate ⇌ 7-8-Diaminononanoate + S-Adenosyl-4-methylthio-2-oxobutanoate | cytosol | 2.6.1.62 | aug:URS_1688 | -
7,8-Diaminononanoate:carbon-dioxide cyclo-ligase | ATP + CO2 + 7-8-Diaminononanoate → Dethiobiotin + ADP + Phosphate + 3 H+ | cytosol | 6.3.3.3 | gxl:H845_1701 or sgl:SG1466 or aug:URS_1691 | -
S-Adenosyl-L-Methionine:Malonyl-Coa O-Methyltransferase | S-Adenosyl-L-methionine + Malonyl-CoA ⇌ Malonyl-CoA methyl ester + S-Adenosyl-homocysteine | cytosol | 2.1.1.197 | nik:F5I99_03395 or aug:URS_1690 or cola:DBO93_09390 | -
Biotin:CoA ligase (AMP-forming) | BIOT + ATP → Biotinyl-5-AMP + PPi | cytosol | 6.2.1.11, 6.3.4.10, 6.3.4.11 | aug:URS_1676 | -
Biotinyl-5'-AMP:apo-[carboxylase] ligase (AMP-forming) | Apo-[carboxylase] + Biotinyl-5-AMP ⇌ AMP + 2 H+ + Holo-[carboxylase] | cytosol | 6.3.4.10, 6.3.4.11, 6.3.4.15 | aug:URS_1676 | -

Genes: aug:URS_1686, ftn:FTN_0818, smai:EXU30_12305, aug:URS_1689, nik:F5I99_03395, aug:URS_1690, cola:DBO93_09390, aug:URS_1688, aug:URS_1676, gxl:H845_1701, sgl:SG1466, aug:URS_1691